Reactions with no subsystem in Geotalea daltonii FRC-32 (part 1 of 2)
Subsystem of KBase model GCF_000022265.1, a genome-scale metabolic model of Geotalea daltonii FRC-32. It holds 218 reactions and 183 genes.

1. FACOAL160(ISO), EC 6.2.1.3
   ATP + CoA + fa6 => PPi + AMP + fa6coa  (cytosol)
   Genes: GEOB_RS14630 and GEOB_RS16070 and GEOB_RS10935

2. isohexadecanoyl-1-acylglycerol-3-phosphate O-acyltransferase, EC 2.3.1.51
   fa6coa + 1-isohexadecanoyl-sn-glycerol 3-phosphate => CoA + H+ + 1,2-diisohexadecanoyl-sn-glycerol 3-phosphate  (cytosol)
   Genes: GEOB_RS02005 and GEOB_RS17265 and GEOB_RS18925

3. isohexadecanoyl-phosphatidate cytidylyltransferase, EC 2.7.7.41
   CTP + 1,2-diisohexadecanoyl-sn-glycerol 3-phosphate <=> PPi + H+ + CDP-1,2-diisohexadecanoylglycerol  (cytosol)
   Genes: GEOB_RS07550

4. isohexadecanoyl-CDPdiacylglycerol-serine O-phosphatidyltransferase, EC 2.7.8.8
   L-Serine + CDP-1,2-diisohexadecanoylglycerol => CMP + 2 H+ + Diisohexadecanoylphosphatidylserine  (cytosol)
   Genes: GEOB_RS13600 and GEOB_RS07490

5. isohexadecanoyl-phosphatidylserine decarboxylase, EC 4.1.1.65
   2 H+ + Diisohexadecanoylphosphatidylserine <=> CO2 + Diisohexadecanoylphosphatidylethanolamine  (cytosol)
   Genes: GEOB_RS07495

6. isohexadecanoyl-CDPdiacylglycerol:sn-glycerol-3-phosphate 3-phosphatidyltransferase, EC 2.7.8.5
   Glycerol-3-phosphate + CDP-1,2-diisohexadecanoylglycerol <=> CMP + Diisohexadecanoylphosphatidylglycerophosphate  (cytosol)
   Genes: GEOB_RS14055

7. isohexadecanoyl-Phosphatidylglycerophosphate phosphohydrolase, EC 3.1.3.27
   H2O + Diisohexadecanoylphosphatidylglycerophosphate => Phosphate + H+ + Diisohexadecanoylphosphatidylglycerol  (cytosol)
   Genes: GEOB_RS05535

8. isohexadecanoyl-cardiolipin synthase
   2 Diisohexadecanoylphosphatidylglycerol <=> Glycerol + Isohexadecanoylcardiolipin (B. subtilis)  (cytosol)
   Genes: GEOB_RS05415

9. stearoyl-cardiolipin synthase
   2 Phosphatidylglycerol dioctadecanoyl <=> Glycerol + Stearoylcardiolipin (B. subtilis)  (cytosol)
   Genes: GEOB_RS05415

10. isoheptadecanoyl-cardiolipin synthase
   2 Diisoheptadecanoylphosphatidylglycerol <=> Glycerol + Isoheptadecanoylcardiolipin (B. subtilis)  (cytosol)
   Genes: GEOB_RS05415

11. anteisoheptadecanoyl-cardiolipin synthase
   2 Dianteisoheptadecanoylphosphatidylglycerol <=> Glycerol + Anteisoheptadecanoylcardiolipin (B. subtilis)  (cytosol)
   Genes: GEOB_RS05415

12. myristoyl-cardiolipin synthase
   2 Phosphatidylglycerol ditetradecanoyl <=> Glycerol + Myristoylcardiolipin (B. subtilis)  (cytosol)
   Genes: GEOB_RS05415

13. isopentadecanoyl-cardiolipin synthase
   2 Diisopentadecanoylphosphatidylglycerol <=> Glycerol + Isopentadecanoylcardiolipin (B. subtilis)  (cytosol)
   Genes: GEOB_RS05415

14. palmitoyl-cardiolipin synthase
   2 Phosphatidylglycerol dihexadecanoyl <=> Glycerol + Palmitoylcardiolipin (B. subtilis)  (cytosol)
   Genes: GEOB_RS05415

15. isotetradecanoyl-cardiolipin synthase
   2 Diisotetradecanoylphosphatidylglycerol <=> Glycerol + Isotetradecanoylcardiolipin (B. subtilis)  (cytosol)
   Genes: GEOB_RS05415

16. anteisopentadecanoyl-cardiolipin synthase
   2 Dianteisopentadecanoylphosphatidylglycerol <=> Glycerol + Anteisopentadecanoylcardiolipin (B. subtilis)  (cytosol)
   Genes: GEOB_RS05415

17. GramNegativeBiomass auto biomass
   35.5403 H2O + 40.1102 ATP + 0.00309647 NAD + 0.00309647 NADP + 0.00309647 CoA + 0.00309647 FAD + 0.00309647 Pyridoxal phosphate + 0.00309647 S-Adenosyl-L-methionine + 0.219088 L-Glutamate + 0.00309647 Heme + 0.00309647 Mn2+ + 0.50987 Glycine + 0.00309647 Zn2+ + 0.427934 L-Alanine + 0.135407 GTP + 0.285438 L-Lysine + 0.200831 L-Aspartate + 0.00309647 GSH + 0.00309647 Sulfate + 0.246697 L-Arginine + 0.0841036 CTP + 0.219088 L-Glutamine + 0.179456 L-Serine + 0.00309647 TPP + 0.00309647 Cu2+ + 0.127801 L-Methionine + 0.0908319 UTP + 0.00309647 Ca2+ + 0.0472019 L-Tryptophan + 0.154519 L-Phenylalanine + 0.120677 L-Tyrosine + 0.0761465 L-Cysteine + 0.00309647 Tetrahydrofolate + 0.00309647 Cl- + 0.375389 L-Leucine + 0.0148987 dATP + 0.00309647 Putrescine + 0.0792636 L-Histidine + 0.184355 L-Proline + 0.200831 L-Asparagine + 0.00309647 Co2+ + 0.352233 L-Valine + 0.211073 L-Threonine + 0.00309647 Calomide + 0.00309647 10-Formyltetrahydrofolate + 0.00309647 K+ + 0.00309647 Riboflavin + 0.0171415 dGTP + 0.00309647 Mg + 0.00309647 Spermidine + 0.241799 L-Isoleucine + 0.00309647 5-Methyltetrahydrofolate + 0.0171415 dCTP + 0.0148987 TTP + 0.00309647 Siroheme + 0.0250106 Bactoprenyl diphosphate + 0.00309647 Fe2+ + 0.00309647 fe3 + 0.00309647 ACP + 0.00309647 2-Demethylmenaquinone 8 + 0.0250106 core oligosaccharide lipid A + 0.00309647 Menaquinone 8 + 0.010648 phosphatidylethanolamine dioctadecanoyl + 0.010648 Phosphatidylglycerol dioctadecanoyl + 0.00309647 Ubiquinone-8 + 0.0250106 Peptidoglycan polymer (n subunits) + 0.010648 Diisoheptadecanoylphosphatidylethanolamine + 0.010648 Dianteisoheptadecanoylphosphatidylethanolamine + 0.010648 Diisoheptadecanoylphosphatidylglycerol + 0.010648 Dianteisoheptadecanoylphosphatidylglycerol + 0.010648 Stearoylcardiolipin (B. subtilis) + 0.010648 Isoheptadecanoylcardiolipin (B. subtilis) + 0.010648 Anteisoheptadecanoylcardiolipin (B. subtilis) + Protein biosynthesis + DNA replication + RNA transcription => 40 ADP + 39.9969 Phosphate + 0.484598 PPi + 40 H+ + 0.00309647 Dimethylbenzimidazole + 0.00309647 Cobinamide + Biomass + 0.00309647 apo-ACP + 0.0250106 Peptidoglycan polymer (n-1 subunits)  (cytosol)

18. Teichoic acid (glucose substituted) export, EC 3.6.3.40
   Prenol-45n teichoic acid-glucose substituted + Peptidoglycan polymer (n-1 subunits) <=> H+ + Undecaprenylphosphate + glycerol teichoic acid (n=45), linked, glucose substituted  (cytosol)
   Genes: GEOB_RS07200 and GEOB_RS07180

19. Teichoic acid (unsubstituted) export, EC 3.6.3.40
   Prenol-45n teichoic acid + Peptidoglycan polymer (n-1 subunits) <=> H+ + Undecaprenylphosphate + glycerol teichoic acid (n=45), linked, unsubstituted  (cytosol)
   Genes: GEOB_RS07200 and GEOB_RS07180

20. Teichoic acid (D-alanine substituted) export, EC 3.6.3.40
   Prenol-45n teichoic acid-alanine substituted + Peptidoglycan polymer (n-1 subunits) <=> H+ + Undecaprenylphosphate + glycerol teichoic acid (n=45), linked, D-ala substituted  (cytosol)
   Genes: GEOB_RS07200 and GEOB_RS07180

21. Peptidoglycan subunit synthesis
   Undecaprenyl-diphospho-N-acetylmuramoyl--N-acetylglucosamine-L-ala-D-glu-meso-2-6-diaminopimeloyl-D-ala-D-ala + Peptidoglycan polymer (n-1 subunits) <=> Bactoprenyl diphosphate + Peptidoglycan polymer (n subunits)  (cytosol)
   Genes: GEOB_RS19015 and GEOB_RS06000

22. isohexadecanoyl-Diacylglycerol kinase, EC 2.7.1.107
   ATP + 1,2-Diisohexadecanoyl-sn-glycerol <=> ADP + 1,2-diisohexadecanoyl-sn-glycerol 3-phosphate  (cytosol)
   Genes: GEOB_RS15380

23. isohexadecanoyl-glycerol-3-phosphate O-acyltransferase, EC 2.3.1.15
   Glycerol-3-phosphate + fa6coa => CoA + 1-isohexadecanoyl-sn-glycerol 3-phosphate  (cytosol)
   Genes: GEOB_RS12945 and GEOB_RS04065

24. 14-methyl-pentadecanoyl-ACP:[acyl-carrier-protein] transferase, EC 2.3.1.0
   CoA + 2 H+ + 14-methyl-pentadecanoyl-ACP <=> fa6coa + ACP  (cytosol)
   Genes: GEOB_RS09505 and GEOB_RS12955

25. [Acyl-carrier-protein] acetyltransferase
   CoA + Myristoyl-ACP <=> Myristoyl-CoA + ACP  (cytosol)
   Genes: GEOB_RS09505 and GEOB_RS12955

26. myristoyl-glycerol-3-phosphate O-acyltransferase, EC 2.3.1.15
   Glycerol-3-phosphate + Myristoyl-CoA => CoA + 1-tetradecanoyl-sn-glycerol 3-phosphate  (cytosol)
   Genes: GEOB_RS12945 and GEOB_RS04065

27. myristoyl-1-acylglycerol-3-phosphate O-acyltransferase, EC 2.3.1.51
   H+ + Myristoyl-CoA + 1-tetradecanoyl-sn-glycerol 3-phosphate => CoA + 1,2-ditetradecanoyl-sn-glycerol 3-phosphate  (cytosol)
   Genes: GEOB_RS02005 and GEOB_RS17265 and GEOB_RS18925

28. stearyl-ACP:[acyl-carrier-protein] transferase, EC 2.3.1.3
   CoA + H+ + Octodecanoyl-ACP <=> strcoa + ACP  (cytosol)
   Genes: GEOB_RS09505 and GEOB_RS12955

29. stearoyl-1-acylglycerol-3-phosphate O-acyltransferase, EC 2.3.1.51
   H+ + strcoa + 1-octadecanoyl-sn-glycerol 3-phosphate => CoA + 1,2-dioctadecanoyl-sn-glycerol 3-phosphate  (cytosol)
   Genes: GEOB_RS02005 and GEOB_RS17265 and GEOB_RS18925

30. 13-methyl-tetra-decanoyl-ACP:[acyl-carrier-protein] transferase, EC 2.3.1.0
   CoA + 2 H+ + 13-methyl-tetra-decanoyl-ACP <=> fa3coa + ACP  (cytosol)
   Genes: GEOB_RS09505 and GEOB_RS12955

31. isopentadecanoyl-glycerol-3-phosphate O-acyltransferase, EC 2.3.1.15
   Glycerol-3-phosphate + fa3coa => CoA + 1-isopentadecanoyl-sn-glycerol 3-phosphate  (cytosol)
   Genes: GEOB_RS12945 and GEOB_RS04065

32. isopentadecanoyl-1-acylglycerol-3-phosphate O-acyltransferase, EC 2.3.1.51
   fa3coa + 1-isopentadecanoyl-sn-glycerol 3-phosphate => CoA + H+ + 1,2-diisopentadecanoyl-sn-glycerol 3-phosphate  (cytosol)
   Genes: GEOB_RS02005 and GEOB_RS17265 and GEOB_RS18925

33. isopentadecanoyl-Diacylglycerol kinase, EC 2.7.1.107
   ATP + 1,2-Diisopentadecanoyl-sn-glycerol <=> ADP + 1,2-diisopentadecanoyl-sn-glycerol 3-phosphate  (cytosol)
   Genes: GEOB_RS15380

34. isopentadecanoyl-phosphatidate cytidylyltransferase, EC 2.7.7.41
   CTP + 1,2-diisopentadecanoyl-sn-glycerol 3-phosphate <=> PPi + H+ + CDP-1,2-diisopentadecanoylglycerol  (cytosol)
   Genes: GEOB_RS07550

35. isopentadecanoyl-CDPdiacylglycerol:sn-glycerol-3-phosphate 3-phosphatidyltransferase, EC 2.7.8.5
   Glycerol-3-phosphate + CDP-1,2-diisopentadecanoylglycerol <=> CMP + Diisopentadecanoylphosphatidylglycerophosphate  (cytosol)
   Genes: GEOB_RS14055

36. isopentadecanoyl-Phosphatidylglycerophosphate phosphohydrolase, EC 3.1.3.27
   H2O + Diisopentadecanoylphosphatidylglycerophosphate => Phosphate + H+ + Diisopentadecanoylphosphatidylglycerol  (cytosol)
   Genes: GEOB_RS05535

37. isopentadecanoyl-CDPdiacylglycerol-serine O-phosphatidyltransferase, EC 2.7.8.8
   L-Serine + CDP-1,2-diisopentadecanoylglycerol => CMP + 2 H+ + Diisopentadecanoylphosphatidylserine  (cytosol)
   Genes: GEOB_RS13600 and GEOB_RS07490

38. isopentadecanoyl-phosphatidylserine decarboxylase, EC 4.1.1.65
   2 H+ + Diisopentadecanoylphosphatidylserine <=> CO2 + Diisopentadecanoylphosphatidylethanolamine  (cytosol)
   Genes: GEOB_RS07495

39. 2-methylbutanoyl-CoA:[acyl-carrier-protein] transferase, EC 2.3.1.0
   2-Methylbutyryl-CoA + ACP <=> CoA + H+ + 2-methylbutyryl-ACP  (cytosol)
   Genes: GEOB_RS09505 and GEOB_RS12955

40. 4-methyl-3-oxo-hexanoyl-ACP:malonyl-[acyl-carrier-protein] C-acyltransferase (decarboxylating), EC 2.3.1.0
   Malonyl-acyl-carrierprotein- + 2-methylbutyryl-ACP => CO2 + ACP + 4-methyl-3-oxo-hexanoyl-ACP  (cytosol)
   Genes: GEOB_RS12950 and GEOB_RS12970 and GEOB_RS09525 and GEOB_RS09530 and GEOB_RS18490

41. 2-methylpropionyl-CoA:[acyl-carrier-protein] transferase, EC 2.3.1.0
   Isobutyryl-CoA + ACP <=> CoA + H+ + isobutyryl-ACP  (cytosol)
   Genes: GEOB_RS09505 and GEOB_RS12955

42. 2-methylpropionyl-ACP:malonyl-[acyl-carrier-protein] C-acyltransferase (decarboxylating), EC 2.3.1.0
   Malonyl-acyl-carrierprotein- + isobutyryl-ACP => CO2 + ACP + 4-methyl-3-oxo-pentanoyl-ACP  (cytosol)
   Genes: GEOB_RS12950 and GEOB_RS12970 and GEOB_RS09525 and GEOB_RS09530 and GEOB_RS18490

43. 14-methyl-hexa-decanoyl-ACP:[acyl-carrier-protein] transferase, EC 2.3.1.0
   CoA + 2 H+ + 14-methyl-hexa-decanoyl-ACP <=> fa12coa + ACP  (cytosol)
   Genes: GEOB_RS09505 and GEOB_RS12955

44. anteisoheptadecanoyl-1-acylglycerol-3-phosphate O-acyltransferase, EC 2.3.1.51
   fa12coa + 1-anteisoheptadecanoyl-sn-glycerol 3-phosphate => CoA + H+ + 1,2-dianteisoheptadecanoyl-sn-glycerol 3-phosphate  (cytosol)
   Genes: GEOB_RS02005 and GEOB_RS17265 and GEOB_RS18925

45. anteisoheptadecanoyl-Diacylglycerol kinase, EC 2.7.1.107
   ATP + 1,2-Dianteisoheptadecanoyl-sn-glycerol <=> ADP + 1,2-dianteisoheptadecanoyl-sn-glycerol 3-phosphate  (cytosol)
   Genes: GEOB_RS15380

46. anteisoheptadecanoyl-phosphatidate cytidylyltransferase, EC 2.7.7.41
   CTP + 1,2-dianteisoheptadecanoyl-sn-glycerol 3-phosphate <=> PPi + H+ + CDP-1,2-dianteisoheptadecanoylglycerol  (cytosol)
   Genes: GEOB_RS07550

47. anteisoheptadecanoyl-CDPdiacylglycerol-serine O-phosphatidyltransferase, EC 2.7.8.8
   L-Serine + CDP-1,2-dianteisoheptadecanoylglycerol => CMP + 2 H+ + Dianteisoheptadecanoylphosphatidylserine  (cytosol)
   Genes: GEOB_RS13600 and GEOB_RS07490

48. anteisoheptadecanoyl-phosphatidylserine decarboxylase, EC 4.1.1.65
   2 H+ + Dianteisoheptadecanoylphosphatidylserine <=> CO2 + Dianteisoheptadecanoylphosphatidylethanolamine  (cytosol)
   Genes: GEOB_RS07495

49. anteisoheptadecanoyl-CDPdiacylglycerol:sn-glycerol-3-phosphate 3-phosphatidyltransferase, EC 2.7.8.5
   Glycerol-3-phosphate + CDP-1,2-dianteisoheptadecanoylglycerol <=> CMP + Dianteisoheptadecanoylphosphatidylglycerophosphate  (cytosol)
   Genes: GEOB_RS14055

50. anteisoheptadecanoyl-Phosphatidylglycerophosphate phosphohydrolase, EC 3.1.3.27
   H2O + Dianteisoheptadecanoylphosphatidylglycerophosphate => Phosphate + H+ + Dianteisoheptadecanoylphosphatidylglycerol  (cytosol)
   Genes: GEOB_RS05535

51. anteisoheptadecanoyl-glycerol-3-phosphate O-acyltransferase, EC 2.3.1.15
   Glycerol-3-phosphate + fa12coa => CoA + 1-anteisoheptadecanoyl-sn-glycerol 3-phosphate  (cytosol)
   Genes: GEOB_RS12945 and GEOB_RS04065

52. 12-methyl-tetra-decanoyl-ACP:[acyl-carrier-protein] transferase, EC 2.3.1.0
   CoA + 2 H+ + 12-methyl-tetra-decanoyl-ACP <=> fa4coa + ACP  (cytosol)
   Genes: GEOB_RS09505 and GEOB_RS12955

53. anteisopentadecanoyl-glycerol-3-phosphate O-acyltransferase, EC 2.3.1.15
   Glycerol-3-phosphate + fa4coa => CoA + 1-anteisopentadecanoyl-sn-glycerol 3-phosphate  (cytosol)
   Genes: GEOB_RS12945 and GEOB_RS04065

54. anteisopentadecanoyl-1-acylglycerol-3-phosphate O-acyltransferase, EC 2.3.1.51
   fa4coa + 1-anteisopentadecanoyl-sn-glycerol 3-phosphate => CoA + H+ + 1,2-dianteisopentadecanoyl-sn-glycerol 3-phosphate  (cytosol)
   Genes: GEOB_RS02005 and GEOB_RS17265 and GEOB_RS18925

55. anteisopentadecanoyl-phosphatidate cytidylyltransferase, EC 2.7.7.41
   CTP + 1,2-dianteisopentadecanoyl-sn-glycerol 3-phosphate <=> PPi + H+ + CDP-1,2-dianteisopentadecanoylglycerol  (cytosol)
   Genes: GEOB_RS07550

56. anteisopentadecanoyl-CDPdiacylglycerol-serine O-phosphatidyltransferase, EC 2.7.8.8
   L-Serine + CDP-1,2-dianteisopentadecanoylglycerol => CMP + 2 H+ + Dianteisopentadecanoylphosphatidylserine  (cytosol)
   Genes: GEOB_RS13600 and GEOB_RS07490

57. anteisopentadecanoyl-phosphatidylserine decarboxylase, EC 4.1.1.65
   2 H+ + Dianteisopentadecanoylphosphatidylserine <=> CO2 + Dianteisopentadecanoylphosphatidylethanolamine  (cytosol)
   Genes: GEOB_RS07495

58. anteisopentadecanoyl-CDPdiacylglycerol:sn-glycerol-3-phosphate 3-phosphatidyltransferase, EC 2.7.8.5
   Glycerol-3-phosphate + CDP-1,2-dianteisopentadecanoylglycerol <=> CMP + Dianteisopentadecanoylphosphatidylglycerophosphate  (cytosol)
   Genes: GEOB_RS14055

59. anteisopentadecanoyl-Phosphatidylglycerophosphate phosphohydrolase, EC 3.1.3.27
   H2O + Dianteisopentadecanoylphosphatidylglycerophosphate => Phosphate + H+ + Dianteisopentadecanoylphosphatidylglycerol  (cytosol)
   Genes: GEOB_RS05535

60. anteisopentadecanoyl-Diacylglycerol kinase, EC 2.7.1.107
   ATP + 1,2-Dianteisopentadecanoyl-sn-glycerol <=> ADP + 1,2-dianteisopentadecanoyl-sn-glycerol 3-phosphate  (cytosol)
   Genes: GEOB_RS15380

61. 12-methyl-tridecanoyl-ACP:[acyl-carrier-protein] transferase, EC 2.3.1.0
   CoA + 2 H+ + 12-methyl-tridecanoyl-ACP <=> fa1coa + ACP  (cytosol)
   Genes: GEOB_RS09505 and GEOB_RS12955

62. isotetradecanoyl-1-acylglycerol-3-phosphate O-acyltransferase, EC 2.3.1.51
   fa1coa + 1-isotetradecanoyl-sn-glycerol 3-phosphate => CoA + H+ + 1,2-diisotetradecanoyl-sn-glycerol 3-phosphate  (cytosol)
   Genes: GEOB_RS02005 and GEOB_RS17265 and GEOB_RS18925

63. isotetradecanoyl-phosphatidate cytidylyltransferase, EC 2.7.7.41
   CTP + 1,2-diisotetradecanoyl-sn-glycerol 3-phosphate <=> PPi + H+ + CDP-1,2-diisotetradecanoylglycerol  (cytosol)
   Genes: GEOB_RS07550

64. isotetradecanoyl-CDPdiacylglycerol-serine O-phosphatidyltransferase, EC 2.7.8.8
   L-Serine + CDP-1,2-diisotetradecanoylglycerol => CMP + 2 H+ + Diisotetradecanoylphosphatidylserine  (cytosol)
   Genes: GEOB_RS13600 and GEOB_RS07490

65. isotetradecanoyl-phosphatidylserine decarboxylase, EC 4.1.1.65
   2 H+ + Diisotetradecanoylphosphatidylserine <=> CO2 + Diisotetradecanoylphosphatidylethanolamine  (cytosol)
   Genes: GEOB_RS07495

66. isotetradecanoyl-CDPdiacylglycerol:sn-glycerol-3-phosphate 3-phosphatidyltransferase, EC 2.7.8.5
   Glycerol-3-phosphate + CDP-1,2-diisotetradecanoylglycerol <=> CMP + Diisotetradecanoylphosphatidylglycerophosphate  (cytosol)
   Genes: GEOB_RS14055

67. isotetradecanoyl-Phosphatidylglycerophosphate phosphohydrolase, EC 3.1.3.27
   H2O + Diisotetradecanoylphosphatidylglycerophosphate => Phosphate + H+ + Diisotetradecanoylphosphatidylglycerol  (cytosol)
   Genes: GEOB_RS05535

68. isotetradecanoyl-Diacylglycerol kinase, EC 2.7.1.107
   ATP + 1,2-Diisotetradecanoyl-sn-glycerol <=> ADP + 1,2-diisotetradecanoyl-sn-glycerol 3-phosphate  (cytosol)
   Genes: GEOB_RS15380

69. isotetradecanoyl-glycerol-3-phosphate O-acyltransferase, EC 2.3.1.15
   Glycerol-3-phosphate + fa1coa => CoA + 1-isotetradecanoyl-sn-glycerol 3-phosphate  (cytosol)
   Genes: GEOB_RS12945 and GEOB_RS04065

70. 15-methyl-hexa-decanoyl-ACP:[acyl-carrier-protein] transferase, EC 2.3.1.0
   CoA + 2 H+ + 15-methyl-hexa-decanoyl-ACP <=> fa11coa + ACP  (cytosol)
   Genes: GEOB_RS09505 and GEOB_RS12955

71. isoheptadecanoyl-glycerol-3-phosphate O-acyltransferase, EC 2.3.1.15
   Glycerol-3-phosphate + fa11coa => CoA + 1-isoheptadecanoyl-sn-glycerol 3-phosphate  (cytosol)
   Genes: GEOB_RS12945 and GEOB_RS04065

72. isoheptadecanoyl-1-acylglycerol-3-phosphate O-acyltransferase, EC 2.3.1.51
   fa11coa + 1-isoheptadecanoyl-sn-glycerol 3-phosphate => CoA + H+ + 1,2-diisoheptadecanoyl-sn-glycerol 3-phosphate  (cytosol)
   Genes: GEOB_RS02005 and GEOB_RS17265 and GEOB_RS18925

73. isoheptadecanoyl-Diacylglycerol kinase, EC 2.7.1.107
   ATP + 1,2-Diisoheptadecanoyl-sn-glycerol <=> ADP + 1,2-diisoheptadecanoyl-sn-glycerol 3-phosphate  (cytosol)
   Genes: GEOB_RS15380

74. isoheptadecanoyl-phosphatidate cytidylyltransferase, EC 2.7.7.41
   CTP + 1,2-diisoheptadecanoyl-sn-glycerol 3-phosphate <=> PPi + H+ + CDP-1,2-diisoheptadecanoylglycerol  (cytosol)
   Genes: GEOB_RS07550

75. isoheptadecanoyl-CDPdiacylglycerol-serine O-phosphatidyltransferase, EC 2.7.8.8
   L-Serine + CDP-1,2-diisoheptadecanoylglycerol => CMP + 2 H+ + Diisoheptadecanoylphosphatidylserine  (cytosol)
   Genes: GEOB_RS13600 and GEOB_RS07490

76. isoheptadecanoyl-phosphatidylserine decarboxylase, EC 4.1.1.65
   2 H+ + Diisoheptadecanoylphosphatidylserine <=> CO2 + Diisoheptadecanoylphosphatidylethanolamine  (cytosol)
   Genes: GEOB_RS07495

77. isoheptadecanoyl-CDPdiacylglycerol:sn-glycerol-3-phosphate 3-phosphatidyltransferase, EC 2.7.8.5
   Glycerol-3-phosphate + CDP-1,2-diisoheptadecanoylglycerol <=> CMP + Diisoheptadecanoylphosphatidylglycerophosphate  (cytosol)
   Genes: GEOB_RS14055

78. isoheptadecanoyl-Phosphatidylglycerophosphate phosphohydrolase, EC 3.1.3.27
   H2O + Diisoheptadecanoylphosphatidylglycerophosphate => Phosphate + H+ + Diisoheptadecanoylphosphatidylglycerol  (cytosol)
   Genes: GEOB_RS05535

79. 3-methylbutanoyl-CoA:[acyl-carrier-protein] transferase, EC 2.3.1.0
   Isovaleryl-CoA + ACP <=> CoA + H+ + isovaleryl-ACP  (cytosol)
   Genes: GEOB_RS09505 and GEOB_RS12955

80. 3-methylbutanoyl-ACP:malonyl-[acyl-carrier-protein] C-acyltransferase (decarboxylating), EC 2.3.1.0
   Malonyl-acyl-carrierprotein- + isovaleryl-ACP => CO2 + ACP + 5-methyl-3-oxo-hexanoyl-ACP  (cytosol)
   Genes: GEOB_RS12950 and GEOB_RS12970 and GEOB_RS09525 and GEOB_RS09530 and GEOB_RS18490

81. 5-methyl-3-oxo-hexanoyl-ACP:NADP+ oxidoreductase, EC 1.1.1.0
   NADPH + H+ + 5-methyl-3-oxo-hexanoyl-ACP <=> NADP + 5-methyl-3-hydroxy-hexanoyl-ACP  (cytosol)
   Genes: GEOB_RS00560 and GEOB_RS09520 and GEOB_RS10290 and GEOB_RS12960 and GEOB_RS12075 and GEOB_RS04295

82. 5-methyl-3-hydroxy-hexanoyl-ACP hydro-lyase, EC 4.2.1.0
   5-methyl-3-hydroxy-hexanoyl-ACP => H2O + 5-methyl-trans-hex-2-enoyl-ACP  (cytosol)

83. 5-methyl-trans-hex-2-enoyl-ACP:NAD+ oxidoreductase (A-specific), EC 1.3.1.0
   NADH + H+ + 5-methyl-trans-hex-2-enoyl-ACP => NAD + 5-methyl-hexanoyl-ACP  (cytosol)
   Genes: GEOB_RS08500

84. 5-methyl-hexanoyl-ACP:malonyl-[acyl-carrier-protein] C-acyltransferase (decarboxylating), EC 2.3.1.0
   Malonyl-acyl-carrierprotein- + 5-methyl-hexanoyl-ACP => CO2 + ACP + 7-methyl-3-oxo-octanoyl-ACP  (cytosol)
   Genes: GEOB_RS12950 and GEOB_RS12970 and GEOB_RS09525 and GEOB_RS09530 and GEOB_RS18490

85. 7-methyl-3-oxo-octanoyl-ACP:NADP+ oxidoreductase, EC 1.1.1.0
   NADPH + H+ + 7-methyl-3-oxo-octanoyl-ACP <=> NADP + 7-methyl-3-hydroxy-octanoyl-ACP  (cytosol)
   Genes: GEOB_RS00560 and GEOB_RS09520 and GEOB_RS10290 and GEOB_RS12960 and GEOB_RS12075 and GEOB_RS04295

86. 7-methyl-3-hydroxy-octanoyl-ACP hydro-lyase, EC 4.2.1.0
   7-methyl-3-hydroxy-octanoyl-ACP => H2O + 7-methyl-trans-oct-2-enoyl-ACP  (cytosol)

87. 7-methyl-trans-oct-2-enoyl-ACP:NAD+ oxidoreductase (A-specific), EC 1.3.1.0
   NADH + H+ + 7-methyl-trans-oct-2-enoyl-ACP => NAD + 7-methyl-octanoyl-ACP  (cytosol)
   Genes: GEOB_RS08500

88. 7-methyl-octanoyl-ACP:malonyl-[acyl-carrier-protein] C-acyltransferase (decarboxylating), EC 2.3.1.0
   Malonyl-acyl-carrierprotein- + 7-methyl-octanoyl-ACP => CO2 + ACP + 9-methyl-3-oxo-decanoyl-ACP  (cytosol)
   Genes: GEOB_RS12950 and GEOB_RS12970 and GEOB_RS09525 and GEOB_RS09530 and GEOB_RS18490

89. 9-methyl-3-oxo-decanoyl-ACP:NADP+ oxidoreductase, EC 1.1.1.0
   NADPH + H+ + 9-methyl-3-oxo-decanoyl-ACP <=> NADP + 9-methyl-3-hydroxy-decanoyl-ACP  (cytosol)
   Genes: GEOB_RS00560 and GEOB_RS09520 and GEOB_RS10290 and GEOB_RS12960 and GEOB_RS12075 and GEOB_RS04295

90. 9-methyl-3-hydroxy-decanoyl-ACP hydro-lyase, EC 4.2.1.0
   9-methyl-3-hydroxy-decanoyl-ACP => H2O + 9-methyl-trans-dec-2-enoyl-ACP  (cytosol)

91. 9-methyl-trans-dec-2-enoyl-ACP:NAD+ oxidoreductase (A-specific), EC 1.3.1.0
   NADH + H+ + 9-methyl-trans-dec-2-enoyl-ACP => NAD + 9-methyl-decanoyl-ACP  (cytosol)
   Genes: GEOB_RS08500

92. 9-methyl-decanoyl-ACP:malonyl-[acyl-carrier-protein] C-acyltransferase (decarboxylating), EC 2.3.1.0
   Malonyl-acyl-carrierprotein- + 9-methyl-decanoyl-ACP => CO2 + ACP + 11-methyl-3-oxo-dodecanoyl-ACP  (cytosol)
   Genes: GEOB_RS12950 and GEOB_RS12970 and GEOB_RS09525 and GEOB_RS09530 and GEOB_RS18490

93. 11-methyl-3-oxo-dodecanoyl-ACP:NADP+ oxidoreductase, EC 1.1.1.0
   NADPH + H+ + 11-methyl-3-oxo-dodecanoyl-ACP <=> NADP + 11-methyl-3-hydroxy-dodecanoyl-ACP  (cytosol)
   Genes: GEOB_RS00560 and GEOB_RS09520 and GEOB_RS10290 and GEOB_RS12960 and GEOB_RS12075 and GEOB_RS04295

94. 11-methyl-3-hydroxy-dodecanoyl-ACP hydro-lyase, EC 4.2.1.0
   11-methyl-3-hydroxy-dodecanoyl-ACP => H2O + 11-methyl-trans-dodec-2-enoyl-ACP  (cytosol)

95. 11-methyl-trans-dodec-2-enoyl-ACP:NAD+ oxidoreductase (A-specific), EC 1.3.1.0
   NADH + H+ + 11-methyl-trans-dodec-2-enoyl-ACP => NAD + 11-methyl-dodecanoyl-ACP  (cytosol)
   Genes: GEOB_RS08500

96. 11-methyl-dodecanoyl-ACP:malonyl-[acyl-carrier-protein] C-acyltransferase (decarboxylating), EC 2.3.1.0
   Malonyl-acyl-carrierprotein- + 11-methyl-dodecanoyl-ACP => CO2 + ACP + 13-methyl-3-oxo-tetra-decanoyl-ACP  (cytosol)
   Genes: GEOB_RS12950 and GEOB_RS12970 and GEOB_RS09525 and GEOB_RS09530 and GEOB_RS18490

97. 13-methyl-3-oxo-tetra-decanoyl-ACP:NADP+ oxidoreductase, EC 1.1.1.0
   NADPH + H+ + 13-methyl-3-oxo-tetra-decanoyl-ACP <=> NADP + 13-methyl-3-hydroxy-tetra-decanoyl-ACP  (cytosol)
   Genes: GEOB_RS00560 and GEOB_RS09520 and GEOB_RS10290 and GEOB_RS12960 and GEOB_RS12075 and GEOB_RS04295

98. 13-methyl-3-hydroxy-tetra-decanoyl-ACP hydro-lyase, EC 4.2.1.0
   13-methyl-3-hydroxy-tetra-decanoyl-ACP => H2O + 13-methyl-trans-tetra-dec-2-enoyl-ACP  (cytosol)

99. 13-methyl-trans-tetra-dec-2-enoyl-ACP:NAD+ oxidoreductase (A-specific), EC 1.3.1.0
   NADH + H+ + 13-methyl-trans-tetra-dec-2-enoyl-ACP => NAD + 13-methyl-tetra-decanoyl-ACP  (cytosol)
   Genes: GEOB_RS08500

100. 13-methyl-tetra-decanoyl-ACP:malonyl-[acyl-carrier-protein] C-acyltransferase (decarboxylating), EC 2.3.1.0
   Malonyl-acyl-carrierprotein- + 13-methyl-tetra-decanoyl-ACP => CO2 + ACP + 15-methyl-3-oxo-hexa-decanoyl-ACP  (cytosol)
   Genes: GEOB_RS12950 and GEOB_RS12970 and GEOB_RS09525 and GEOB_RS09530 and GEOB_RS18490

101. 15-methyl-3-oxo-hexa-decanoyl-ACP:NADP+ oxidoreductase, EC 1.1.1.0
   NADPH + H+ + 15-methyl-3-oxo-hexa-decanoyl-ACP <=> NADP + 15-methyl-3-hydroxy-hexa-decanoyl-ACP  (cytosol)
   Genes: GEOB_RS00560 and GEOB_RS09520 and GEOB_RS10290 and GEOB_RS12960 and GEOB_RS12075 and GEOB_RS04295

102. 15-methyl-3-hydroxy-hexa-decanoyl-ACP hydro-lyase, EC 4.2.1.0
   15-methyl-3-hydroxy-hexa-decanoyl-ACP => H2O + 15-methyl-trans-hexa-dec-2-enoyl-ACP  (cytosol)

103. 15-methyl-trans-hexa-dec-2-enoyl-ACP:NAD+ oxidoreductase (A-specific), EC 1.3.1.0
   NADH + H+ + 15-methyl-trans-hexa-dec-2-enoyl-ACP => NAD + 15-methyl-hexa-decanoyl-ACP  (cytosol)
   Genes: GEOB_RS08500